Ralstonia solanacearum (kerima01/FluxAnalysis_Ralstonia): Ethylene biosynthesis
Organism: Ralstonia solanacearum
3 reactions and 3 genes.

1. 2 oxoglutarate dioxygenase Ethylene forming enzyme Lumped reactions molar ratio 2 1 (EFE)
   L_Arginine + 3 2_Oxoglutarate + 3 Dioxygen + 3 proton H → Succinate + 1 Pyrroline 5 carboxylate + 3 H2O + Guanidine + 7 CO2 + 2 ethylene  (cytoplasm)
   Genes: RSp1529

2. L methionine oxidase deaminating extracellular (LAAO2ex)
   Dioxygen + H2O + L_Methionine ⇌ Hydrogen_peroxide + Ammonium + 2 keto 4 methylthiobutyrate  (extracellular)
   Genes: RSc3151

3. KMBA_oxidation (KMBAOX)
   2 keto 4 methylthiobutyrate + hydroxyl_radical → Methanethiol + 2 CO2 + ethylene  (extracellular)
   Genes: s0047

Genes: RSp1529, RSc3151, s0047